iECNA114_1301 (pascalaldo/bigg_models_data): Arginine and proline metabolism
Organism: an organism or community that the file does not name
41 reactions and 39 genes.
The model file names no subsystems; reactions are grouped by the subsystem or pathway that their identifiers have in BiGG, VMH, KEGG or MetaCyc, so a group may be only a fragment of its pathway.

1. acetylornithine deacetylase (ACODA), EC 3.5.1.14, 3.5.1.16
   N2-Acetyl-L-ornithine + H2O -> Acetate + Ornithine  (cytosol)
   Genes: ECNA114_4097

2. ornithine carbamoyltransferase (OCBT), EC 2.1.3.3
   Carbamoyl phosphate + Ornithine <-> L-Citrulline + H+ + Phosphate  (cytosol)
   Genes: ECNA114_4477

3. argininosuccinate synthase (ARGSS), EC 6.3.4.5
   L-Aspartate + ATP + L-Citrulline -> AMP + N(omega)-(L-Arginino)succinate + H+ + Diphosphate  (cytosol)
   Genes: ECNA114_3252

4. argininosuccinate lyase (ARGSL), EC 4.3.2.1
   N(omega)-(L-Arginino)succinate <-> L-Arginine + Fumarate  (cytosol)
   Genes: ECNA114_4100

5. arginine decarboxylase (ARGDC), EC 4.1.1.19
   L-Arginine + H+ -> Agmatine + CO2  (cytosol)
   Genes: ECNA114_4299

6. agmatinase (AGMT), EC 3.5.3.11
   Agmatine + H2O -> Putrescine + Urea  (cytosol)
   Genes: ECNA114_2983

7. Putrescine Transaminase (PTRCTA), EC 2.6.1.29, 2.6.1.82
   2-Oxoglutarate + Putrescine -> 4-Aminobutanal + L-Glutamate  (cytosol)
   Genes: ECNA114_3166

8. Aminobutyraldehyde dehydrogenase (ABUTD), EC 1.2.1.-, 1.2.1.19, 1.2.1.3
   4-Aminobutanal + H2O + NAD+ -> 4-Aminobutanoate + 2 H+ + NADH  (cytosol)
   Genes: ECNA114_1580

9. 4-aminobutyrate transaminase (ABTA), EC 2.6.1.19
   4-Aminobutanoate + 2-Oxoglutarate -> L-Glutamate + Succinic semialdehyde  (cytosol)
   Genes: ECNA114_2693

10. N-acetylglutamate synthase (ACGS), EC 2.3.1.1
   Acetyl-CoA + L-Glutamate -> N-Acetyl-L-glutamate + CoA + H+  (cytosol)
   Genes: ECNA114_2876

11. acetylglutamate kinase (ACGK), EC 2.7.2.8
   N-Acetyl-L-glutamate + ATP -> N-Acetyl-L-glutamyl 5-phosphate + ADP  (cytosol)
   Genes: ECNA114_4099

12. N-acetyl-g-glutamyl-phosphate reductase (AGPR), EC 1.2.1.38
   N-Acetyl-L-glutamate 5-semialdehyde + NADP+ + Phosphate <-> N-Acetyl-L-glutamyl 5-phosphate + H+ + NADPH  (cytosol)
   Genes: ECNA114_4098

13. acetylornithine transaminase (ACOTA), EC 2.6.1.11
   N2-Acetyl-L-ornithine + 2-Oxoglutarate <-> N-Acetyl-L-glutamate 5-semialdehyde + L-Glutamate  (cytosol)
   Genes: ECNA114_1793 or ECNA114_3462

14. N-acetylornithine deacetylase (NACODA)
   N-Acetyl-L-glutamate 5-semialdehyde + H2O -> Acetate + L-Glutamate 5-semialdehyde  (cytosol)
   Genes: ECNA114_4097

15. L-glutamate 5-semialdehyde dehydratase (spontaneous) (G5SADs)
   L-Glutamate 5-semialdehyde -> 1-Pyrroline-5-carboxylate + H2O + H+  (cytosol)
   Genes: none (spontaneous)

16. 1-pyrroline-5-carboxylate dehydrogenase (P5CD), EC 1.2.1.88, 1.5.1.12
   1-Pyrroline-5-carboxylate + 2 H2O + NAD+ -> L-Glutamate + H+ + NADH  (cytosol)
   Genes: ECNA114_1085

17. glutamate 5-kinase (GLU5K), EC 2.7.2.11
   ATP + L-Glutamate -> ADP + L-Glutamate 5-phosphate  (cytosol)
   Genes: ECNA114_0262

18. glutamate-5-semialdehyde dehydrogenase (G5SD), EC 1.2.1.41
   L-Glutamate 5-phosphate + H+ + NADPH -> L-Glutamate 5-semialdehyde + NADP+ + Phosphate  (cytosol)
   Genes: ECNA114_0263

19. 2 keto 4 methylthiobutyrate transamination (UNK3), EC 2.6.1.5, 2.6.1.57
   2-keto-4-methylthiobutyrate + L-Glutamate -> 2-Oxoglutarate + L-Methionine  (cytosol)
   Genes: ECNA114_4216

20. Succinylornithine transaminase (SOTA), EC 2.6.1.81
   2-Oxoglutarate + N2-Succinyl-L-ornithine -> L-Glutamate + N2-Succinyl-L-glutamate 5-semialdehyde  (cytosol)
   Genes: ECNA114_1793

21. Succinylglutamic semialdehyde dehydrogenase (SGSAD), EC 1.2.1.71
   H2O + NAD+ + N2-Succinyl-L-glutamate 5-semialdehyde -> 2 H+ + NADH + N2-Succinyl-L-glutamate  (cytosol)
   Genes: ECNA114_1791

22. Succinylglutamate desuccinylase (SGDS), EC 3.5.1.96
   H2O + N2-Succinyl-L-glutamate -> L-Glutamate + Succinate  (cytosol)
   Genes: ECNA114_1789

23. pyrroline-5-carboxylate reductase (P5CR), EC 1.5.1.2
   1-Pyrroline-5-carboxylate + 2 H+ + NADPH -> NADP+ + L-Proline  (cytosol)
   Genes: ECNA114_0362

24. Proline dehydrogenase (PROD2), EC 1.5.-.-, 1.5.99.8
   FAD + L-Proline -> 1-Pyrroline-5-carboxylate + FADH2 + H+  (cytosol)
   Genes: ECNA114_1085

25. gamma-hydroxybutyrate dehydrogenase (NADH) (GHBDHx), EC 1.1.1.61
   H+ + NADH + Succinic semialdehyde <-> gamma-hydroxybutyrate + NAD+  (cytosol)
   Genes: ECNA114_3975

26. succinate-semialdehyde dehydrogenase (NAD) (SSALx), EC 1.2.1.16, 1.2.1.24
   H2O + NAD+ + Succinic semialdehyde -> 2 H+ + NADH + Succinate  (cytosol)
   Genes: ECNA114_1608

27. succinate-semialdehyde dehydrogenase (NADP) (SSALy), EC 1.2.1.16, 1.2.1.79
   H2O + NADP+ + Succinic semialdehyde -> 2 H+ + NADPH + Succinate  (cytosol)
   Genes: ECNA114_2692 or ECNA114_1608

28. spermidine synthase (SPMS), EC 2.5.1.16
   S-Adenosylmethioninamine + Putrescine -> 5-Methylthioadenosine + H+ + Spermidine  (cytosol)
   Genes: ECNA114_0113

29. methylthioadenosine nucleosidase (MTAN), EC 3.2.2.16, 3.2.2.9
   5-Methylthioadenosine + H2O -> 5-Methylthio-D-ribose + Adenine  (cytosol)
   Genes: ECNA114_0150

30. Glutathionylspermidine synthetase (GSPMDS), EC 6.3.1.8, 6.3.1.9
   ATP + Reduced glutathione + Spermidine -> ADP + Glutathionylspermidine + H+ + Phosphate  (cytosol)
   Genes: ECNA114_3071

31. Glutathionylspermidine amidase (GSPMDA), EC 3.5.1.-, 3.5.1.78
   Glutathionylspermidine + H2O -> Reduced glutathione + Spermidine  (cytosol)
   Genes: ECNA114_3071

32. Spermidine acetyltransferase (SPMDAT1), EC 2.3.1.57
   Acetyl-CoA + Spermidine -> N1-Acetylspermidine + CoA + H+  (cytosol)
   Genes: ECNA114_1629

33. Spermidine acetyltransferase (N8) (SPMDAT2), EC 2.3.1.57, 2.6.1.29
   Acetyl-CoA + Spermidine -> CoA + H+ + N8-Acetylspermidine  (cytosol)
   Genes: ECNA114_1629

34. Arginine succinyltransferase (AST), EC 2.3.1.109
   L-Arginine + Succinyl-CoA -> CoA + H+ + N2-Succinyl-L-arginine  (cytosol)
   Genes: ECNA114_1792

35. Succinylarginine dihydrolase (SADH), EC 3.5.3.23
   2 H2O + 2 H+ + N2-Succinyl-L-arginine -> CO2 + 2 Ammonium + N2-Succinyl-L-ornithine  (cytosol)
   Genes: ECNA114_1790

36. Ornithine Decarboxylase (ORNDC), EC 4.1.1.17
   H+ + Ornithine -> CO2 + Putrescine  (cytosol)
   Genes: ECNA114_3017

37. adenosylmethionine decarboxylase (ADMDC), EC 4.1.1.50
   S-Adenosyl-L-methionine + H+ -> S-Adenosylmethioninamine + CO2  (cytosol)
   Genes: ECNA114_0112

38. aminopropylcadaverine synthase (APCS), EC 2.5.1, 2.5.1.16
   1,5-Diaminopentane + S-Adenosylmethioninamine -> 5-Methylthioadenosine + H+ + N-3-aminopropyl-1,5-diaminopentane  (cytosol)
   Genes: ECNA114_0113

39. aminopeptidase (pro-gly) (AMPTASEPG)
   H2O + L-Prolinylglycine -> Glycine + L-Proline  (cytosol)
   Genes: ECNA114_4483 or ECNA114_0257 or ECNA114_2601 or ECNA114_1018

40. arginine decarboxylase (ARGDCpp), EC 4.1.1.19
   L-Arginine + H+ -> Agmatine + CO2  (periplasm)
   Genes: ECNA114_2985

41. carbamoyl-phosphate synthase (glutamine-hydrolysing) (CBPS), EC 6.3.5.5
   2 ATP + L-Glutamine + H2O + Bicarbonate -> 2 ADP + Carbamoyl phosphate + L-Glutamate + 2 H+ + Phosphate  (cytosol)
   Genes: ECNA114_0018 and ECNA114_0019